Lactobacillus rhamnosus strain Lrh42 (Tjmoutinho/Lactobacillus): Riboflavin metabolism
Organism: Lacticaseibacillus rhamnosus
3 reactions and 2 genes.
The model file names no subsystems; reactions are grouped by the subsystem or pathway that their identifiers have in BiGG, VMH, KEGG or MetaCyc, so a group may be only a fragment of its pathway.

1. ATP:riboflavin 5'-phosphotransferase, EC 2.7.1.26
   ATP + Riboflavin <=> ADP + FMN + H+  (cytosol)
   Genes: 47715_._172_._peg_._2605 and 47715_._172_._peg_._2605

2. ATP:FMN adenylyltransferase, EC 2.7.7.2
   ATP + FMN => PPi + FAD  (cytosol)
   Genes: 47715_._172_._peg_._2605 and 47715_._172_._peg_._2605

3. 2,5-Diamino-6-hydroxy-4-(5-phosphoribosylamino)-pyrimidine 2-aminohydrolase, EC 3.5.4.26
   H2O + H+ + 2,5-Diamino-6-(5'-phosphoribosylamino)-4-pyrimidineone => NH3 + 5-Amino-6--5-phosphoribosylaminouracil  (cytosol)
   Genes: 47715_._172_._peg_._480

Genes: 47715_._172_._peg_._2605, 47715_._172_._peg_._480